Cardiolipin Biosynthesis CL(8:0/18:0/24:0/a-25:0) (SMP0239501)

Organism: Homo sapiens
Category: Metabolite Pathway / Metabolic

Summary:
Cardiolipin (CL) is an important component of the inner mitochondrial membrane where it constitutes about 20% of the total lipid composition. It is essential for the optimal function of numerous enzymes that are involved in mitochondrial energy metabolism (Wikipedia). Cardiolipin biosynthesis occurs mainly in the mitochondria, but there also exists an alternative synthesis route for CDP-diacylglycerol that takes place in the endoplasmic reticulum. This second route may supplement this pathway. All membrane-localized enzymes are coloured dark green in the image. First, dihydroxyacetone phosphate (or glycerone phosphate) from glycolysis is used by the cytosolic enzyme glycerol-3-phosphate dehydrogenase [NAD(+)] to synthesize sn-glycerol 3-phosphate. Second, the mitochondrial outer membrane enzyme glycerol-3-phosphate acyltransferase esterifies an acyl-group to the sn-1 position of sn-glycerol 3-phosphate to form 1-acyl-sn-glycerol 3-phosphate (lysophosphatidic acid or LPA). Third, the enzyme 1-acyl-sn-glycerol-3-phosphate acyltransferase converts LPA into phosphatidic acid (PA or 1,2-diacyl-sn-glycerol 3-phosphate) by esterifying an acyl-group to the sn-2 position of the glycerol backbone. PA is then transferred to the inner mitochondrial membrane to continue cardiolipin synthesis. Fourth, magnesium-dependent phosphatidate cytidylyltransferase catalyzes the conversion of PA into CDP-diacylglycerol. Fifth, CDP-diacylglycerol--glycerol-3-phosphate 3-phosphatidyltransferase synthesizes phosphatidylglycerophosphate (PGP). Sixth, phosphatidylglycerophosphatase and protein-tyrosine phosphatase dephosphorylates PGP to form phosphatidylglycerol (PG). Last, cardiolipin synthase catalyzes the synthesis of cardiolipin by transferring a phosphatidyl group from a second CDP-diacylglycerol to PG. It requires a divalent metal cation cofactor.

Proteins:
Glycerol-3-phosphate dehydrogenase [NAD(+)], cytoplasmic (GPD1, P21695); 1-Acyl-sn-glycerol-3-phosphate acyltransferase epsilon (AGPAT5, Q9NUQ2); Phosphatidate cytidylyltransferase 2 (CDS2, O95674); CDP-diacylglycerol--glycerol-3-phosphate 3-phosphatidyltransferase, mitochondrial (PGS1, Q32NB8); Phosphatidylglycerophosphatase and protein-tyrosine phosphatase 1 (PTPMT1, Q8WUK0); Cardiolipin synthase (CRLS1, Q9UJA2); Glycerol-3-phosphate acyltransferase

Genes in the diagram:
GPAM

Metabolites:
Coenzyme A; Cytidine monophosphate; Cytidine triphosphate; Dihydroxyacetone phosphate; Glycerol 3-phosphate; Hydrogen Ion; LysoPA(8:0/0:0); NAD; NADH; Octanoyl-CoA; PA(8:0/18:0); PG(16:0/16:0); Phosphate; Pyrophosphate; Stearoyl-CoA; Water

Reactions among these elements:
1. Dihydroxyacetone phosphate + NADH => Glycerol 3-phosphate + NAD; catalyst: Glycerol-3-phosphate dehydrogenase [NAD(+)], cytoplasmic (GPD1)
2. Octanoyl-CoA + Glycerol 3-phosphate => Coenzyme A + LysoPA(8:0/0:0); catalyst: Glycerol-3-phosphate acyltransferase (GPAM)
3. LysoPA(8:0/0:0) + Stearoyl-CoA => Coenzyme A + PA(8:0/18:0); catalyst: 1-Acyl-sn-glycerol-3-phosphate acyltransferase epsilon

References:
PMID 16678169, PMID 21173190, PMID 22409430, PMID 18238778, PMID 16460752, PMID 24549054, PMID 7772607, PMID 14702039, PMID 17974005